# RNA polymerase - Pseudomonas syringae pv. tagetis
KEGG pathway psyi03020
Organism: Pseudomonas syringae pv. tagetis (Prokaryotes > Bacteria > other Gammaproteobacteria > Pseudomonas)
Derived from the reference map by orthology, which does not show that the pathway is active here.
Class: Genetic Information Processing > Transcription

Genes
rpoB (MME58_23250): DNA-directed RNA polymerase subunit beta [K03043; EC 2.7.7.6]
rpoC (MME58_23245): DNA-directed RNA polymerase subunit beta' [K03046; EC 2.7.7.6]
rpoA (MME58_23090): DNA-directed RNA polymerase subunit alpha [K03040; EC 2.7.7.6]
rpoZ (MME58_00705): DNA-directed RNA polymerase subunit omega [K03060; EC 2.7.7.6]
